3C02 (sirno/niche_expansion_data): Inorganic Ion Transport and Metabolism
Organism: an organism or community that the file does not name
51 reactions and 56 genes.
The model file names no subsystems; reactions are grouped by the subsystem or pathway that their identifiers have in BiGG, VMH, KEGG or MetaCyc, so a group may be only a fragment of its pathway.

reaction | equation | compartment | EC | gene rule | PMID
ASR: Arsenate reductase | Arsenate + 2 Reduced glutathione => Arsenite + Oxidized glutathione + H2O | cytosol | 1.20.4.1 | SEED_fig_666_1483_peg_2234 or SEED_fig_666_1483_peg_3533 | -
CAt6pp: Calcium / sodium antiporter (1:1) | Calcium [cytosol] + Sodium [periplasm] <=> Sodium [cytosol] + Calcium [periplasm] | several | - | SEED_fig_666_1483_peg_2424 | -
CLt3_2pp: Chloride transport out via proton antiport (2:1) (periplasm) | H+ [cytosol] + 2 Chloride [periplasm] => 2 Chloride [cytosol] + H+ [periplasm] | several | - | SEED_fig_666_1483_peg_53 | -
CU1Opp: Cuprous Oxidase (Cu+1) | 4 Cu+ + 4 H+ + O2 => 4 Cu2+ + 2 H2O | periplasm | 1.16.3 | SEED_fig_666_1483_peg_1637 | -
CU2abcpp: Copper (Cu+2) ABC transporter (periplasm) | ATP [cytosol] + Cu2+ [cytosol] + H2O [cytosol] => ADP [cytosol] + H+ [cytosol] + Phosphate [cytosol] + Cu2+ [periplasm] | several | 3.6.3.4 | SEED_fig_666_1483_peg_3260 | -
CYANSTpp: Cyanide sulfurtransferase (periplasmic) | Hydrogen cyanide + Thiosulfate => H+ + Sulfite + Thiocyanate | periplasm | 2.8.1.1 | SEED_fig_666_1483_peg_4078 | -
FDMO2: FMNH2-dependent monooxygenase (methanesulfonate) | Reduced FMN + Methanesulfonate + O2 => Formaldehyde + FMN + H+ + H2O + Sulfite | cytosol | 1.14.14.5 | - | -
FDMO3: FMNH2-dependent monooxygenase (ethanesulfonate) | Ethanesulfonate + Reduced FMN + O2 => Acetaldehyde + FMN + H+ + H2O + Sulfite | cytosol | - | - | -
FE3DCITabcpp: Iron transport from ferric-dicitrate via ABC system (periplasm) | ATP [cytosol] + H2O [cytosol] + Fe(III)dicitrate [periplasm] => ADP [cytosol] + 2 Citrate [cytosol] + Fe3+ [cytosol] + H+ [cytosol] + Phosphate [cytosol] | several | - | SEED_fig_666_1483_peg_1992 or SEED_fig_666_1483_peg_2287 or (SEED_fig_666_1483_peg_1378 and SEED_fig_666_1483_peg_1380) | -
FE3DHBZSabcpp: Ferric 2,3-dihydroxybenzoylserine transport via ABC system (periplasm) | ATP [cytosol] + H2O [cytosol] + Ferric 2,3-dihydroxybenzoylserine [periplasm] => ADP [cytosol] + Ferric 2,3-dihydroxybenzoylserine [cytosol] + H+ [cytosol] + Phosphate [cytosol] | several | - | SEED_fig_666_1483_peg_3876 or (SEED_fig_666_1483_peg_3872 and SEED_fig_666_1483_peg_3873 and SEED_fig_666_1483_peg_3874 and SEED_fig_666_1483_peg_3876) | -
FE3DHBZR: Release of Fe(III) from ferric 2,3-dihydroxybenzoylserine | Ferric 2,3-dihydroxybenzoylserine => 2,3-dihydroxybenzoylserine + Fe3+ | cytosol | - | - | -
FEENTERabcpp: Fe-enterobactin transport via ABC system (periplasm) | ATP [cytosol] + H2O [cytosol] + Fe-enterobactin [periplasm] => ADP [cytosol] + Fe-enterobactin [cytosol] + H+ [cytosol] + Phosphate [cytosol] | several | 3.6.3.34 | SEED_fig_666_1483_peg_3876 or (SEED_fig_666_1483_peg_3872 and SEED_fig_666_1483_peg_3873 and SEED_fig_666_1483_peg_3874 and SEED_fig_666_1483_peg_3876) | -
FEENTERR3: Fe-enterobactin reduction (Fe(III)-unloading) | 2 Fe-enterobactin + Reduced riboflavin => 2 Enterochelin + 2 Fe2+ + 2 H+ + Riboflavin | cytosol | - | - | -
FE2t3pp: Iron (Fe+2) transport out via proton antiport (periplasm) | Fe2+ [cytosol] + H+ [periplasm] => H+ [cytosol] + Fe2+ [periplasm] | several | - | SEED_fig_666_1483_peg_736 | -
FE2abcpp: Iron (II) transport via ABC system (periplasm) | ATP [cytosol] + H2O [cytosol] + Fe2+ [periplasm] => ADP [cytosol] + Fe2+ [cytosol] + H+ [cytosol] + Phosphate [cytosol] | several | - | SEED_fig_666_1483_peg_3610 | -
FEROpp: Ferroxidase | 4 Fe2+ + 4 H+ + O2 => 4 Fe3+ + 2 H2O | periplasm | 1.16.3.1 | SEED_fig_666_1483_peg_1637 | -
FE3abcpp: Iron (III) transport via ABC system (periplasm to cytoplasm) | ATP [cytosol] + H2O [cytosol] + Fe3+ [periplasm] => ADP [cytosol] + Fe3+ [cytosol] + H+ [cytosol] + Phosphate [cytosol] | several | 3.6.3.30 | (SEED_fig_666_1483_peg_2987 and SEED_fig_666_1483_peg_2988) or (SEED_fig_666_1483_peg_2987 and SEED_fig_666_1483_peg_2988 and SEED_fig_666_1483_peg_2989) | -
FEENTERtex: Enterochelin transport (secretion periplasm) | Enterochelin [periplasm] + H+ [periplasm] => H+ [cytosol] + Enterochelin [extracellular space] | several | - | SEED_fig_666_1483_peg_2094 or SEED_fig_666_1483_peg_339 | -
HG2abcpp: Mercury (Hg+2) ABC transporter (periplasm) | ATP [cytosol] + H2O [cytosol] + Hg2+ [cytosol] => ADP [cytosol] + H+ [cytosol] + Phosphate [cytosol] + Hg2+ [periplasm] | several | - | SEED_fig_666_1483_peg_3260 | -
HG2t3pp: Mercury (Hg+2) transport out via proton antiport (periplasm) | Hg2+ [cytosol] + H+ [periplasm] => H+ [cytosol] + Hg2+ [periplasm] | several | - | SEED_fig_666_1483_peg_736 | -
MG2uabcpp: Magnesium (Mg+2) ABC transporter (ubtake, periplasm) | ATP [cytosol] + H2O [cytosol] + Magnesium [periplasm] => ADP [cytosol] + H+ [cytosol] + Magnesium [cytosol] + Phosphate [cytosol] | several | 3.6.3.2 | SEED_fig_666_1483_peg_1622 | -
MOBDabcpp: Molybdate transport via ABC system (periplasm) | ATP [cytosol] + H2O [cytosol] + Molybdate [periplasm] => ADP [cytosol] + H+ [cytosol] + Molybdate [cytosol] + Phosphate [cytosol] | several | 3.6.3.29 | SEED_fig_666_1483_peg_567 or (SEED_fig_666_1483_peg_189 and SEED_fig_666_1483_peg_190 and SEED_fig_666_1483_peg_191) | -
N2Otpp: Nitrious oxide transport (diffusion) | Nitrous oxide [periplasm] <=> Nitrous oxide [cytosol] | several | - | none (spontaneous) | -
NAt3_1p5pp: Sodium proton antiporter (H:NA is 1.5) (periplasm) | 2 Sodium [cytosol] + 3 H+ [periplasm] => 3 H+ [cytosol] + 2 Sodium [periplasm] | several | - | SEED_fig_666_1483_peg_3746 | -
NAt3_2pp: Sodium proton antiporter (H:NA is 2) (periplasm) | Sodium [cytosol] + 2 H+ [periplasm] => 2 H+ [cytosol] + Sodium [periplasm] | several | - | SEED_fig_666_1483_peg_3431 | -
NAt3pp: Sodium transport out via proton antiport (cytoplasm to periplasm) | Sodium [cytosol] + H+ [periplasm] => H+ [cytosol] + Sodium [periplasm] | several | - | SEED_fig_666_1483_peg_1987 or SEED_fig_666_1483_peg_3631 or SEED_fig_666_1483_peg_3801 | -
NH4tpp: Ammonia reversible transport (periplasm) | Ammonium [periplasm] <=> Ammonium [cytosol] | several | - | none (spontaneous) | -
NOtpp: NO transport (diffusion) | Nitric oxide [periplasm] <=> Nitric oxide [cytosol] | several | - | none (spontaneous) | -
O2tpp: O2 transport via diffusion (periplasm) | O2 [periplasm] <=> O2 [cytosol] | several | - | none (spontaneous) | -
PIuabcpp: Phosphate transport via ABC system (uptake, periplasm) | ATP [cytosol] + H2O [cytosol] + Phosphate [periplasm] => ADP [cytosol] + H+ [cytosol] + 2 Phosphate [cytosol] | several | 3.6.3.27 | SEED_fig_666_1483_peg_2212 and SEED_fig_666_1483_peg_2213 and SEED_fig_666_1483_peg_2215 and SEED_fig_666_1483_peg_2218 | -
SALCHS4FEabcpp: Salmochelin S4 Fe III transport via ABC system periplasm | ATP [cytosol] + H2O [cytosol] + Salmochelin-S4-Fe-III [periplasm] => ADP [cytosol] + H+ [cytosol] + Phosphate [cytosol] + Salmochelin-S4-Fe-III [cytosol] | several | - | SEED_fig_666_1483_peg_3876 or (SEED_fig_666_1483_peg_1515 and SEED_fig_666_1483_peg_1517 and SEED_fig_666_1483_peg_1519 and SEED_fig_666_1483_peg_3874) or (SEED_fig_666_1483_peg_3872 and SEED_fig_666_1483_peg_3873 and SEED_fig_666_1483_peg_3874 and SEED_fig_666_1483_peg_3876) | -
SALCHS4FER3: Salmochelin S4 Fe III reduction Fe III unloading | Reduced riboflavin + 2 Salmochelin-S4-Fe-III => 2 Fe2+ + 2 H+ + Riboflavin + 2 Salmochelin-S4 | cytosol | - | - | -
SALCHS4tex: Salmochelin S4 transport secretion periplasm | H+ [periplasm] + Salmochelin-S4 [periplasm] => H+ [cytosol] + Salmochelin-S4 [extracellular space] | several | - | - | -
SULabcpp: Sulfate transport via ABC system (periplasm) | ATP [cytosol] + H2O [cytosol] + Sulfate [periplasm] => ADP [cytosol] + H+ [cytosol] + Phosphate [cytosol] + Sulfate [cytosol] | several | 3.6.3.25 | SEED_fig_666_1483_peg_4467 or SEED_fig_666_1483_peg_567 or (SEED_fig_666_1483_peg_189 and SEED_fig_666_1483_peg_190 and SEED_fig_666_1483_peg_191) | -
TSULabcpp: Thiosulfate transport via ABC system (periplasm) | ATP [cytosol] + H2O [cytosol] + Thiosulfate [periplasm] => ADP [cytosol] + H+ [cytosol] + Phosphate [cytosol] + Thiosulfate [cytosol] | several | 3.6.3.25 | SEED_fig_666_1483_peg_4467 or SEED_fig_666_1483_peg_567 | -
CD2abcpp: Cadmium (Cd+2) ABC transporter (periplasm) | ATP [cytosol] + Cadmium [cytosol] + H2O [cytosol] => ADP [cytosol] + H+ [cytosol] + Phosphate [cytosol] + Cadmium [periplasm] | several | 3.6.3.46 | SEED_fig_666_1483_peg_3260 | -
CD2tpp: Cadmium (+2) transport in via permease (no H+) | Cadmium [periplasm] => Cadmium [cytosol] | several | - | - | -
CD2t3pp: Cadmium (Cd+2) transport out via proton antiport (periplasm) | Cadmium [cytosol] + H+ [periplasm] => H+ [cytosol] + Cadmium [periplasm] | several | - | SEED_fig_666_1483_peg_1352 or SEED_fig_666_1483_peg_736 | -
COBALT2abcpp: Cobalt (Co+2) ABC transporter (periplasm) | ATP [cytosol] + Co2+ [cytosol] + H2O [cytosol] => ADP [cytosol] + H+ [cytosol] + Phosphate [cytosol] + Co2+ [periplasm] | several | - | SEED_fig_666_1483_peg_3260 | -
Cobalt2abcppI: Cobalt II transport via ABC system periplasm I | ATP [cytosol] + H2O [cytosol] + Co2+ [periplasm] => ADP [cytosol] + Co2+ [cytosol] + H+ [cytosol] + Phosphate [cytosol] | several | - | SEED_fig_666_1483_peg_185 | -
COBALT2t3pp: Cobalt (Co+2) transport out via proton antiport (periplasm) | Co2+ [cytosol] + H+ [periplasm] => H+ [cytosol] + Co2+ [periplasm] | several | - | SEED_fig_666_1483_peg_1352 or SEED_fig_666_1483_peg_736 | -
Kt2pp: Potassium transport in via proton symport (periplasm) | H+ [periplasm] + Potassium [periplasm] => H+ [cytosol] + Potassium [cytosol] | several | - | SEED_fig_666_1483_peg_3345 or SEED_fig_666_1483_peg_817 or (SEED_fig_666_1483_peg_3345 and SEED_fig_666_1483_peg_817) or (SEED_fig_666_1483_peg_3345 and SEED_fig_666_1483_peg_880) or (SEED_fig_666_1483_peg_817 and SEED_fig_666_1483_peg_880) or (SEED_fig_666_1483_peg_3345 and SEED_fig_666_1483_peg_817 and SEED_fig_666_1483_peg_880) | -
Kt3pp: Potassium transport out via proton antiport (periplasm) | Potassium [cytosol] + H+ [periplasm] => H+ [cytosol] + Potassium [periplasm] | several | - | SEED_fig_666_1483_peg_2803 or SEED_fig_666_1483_peg_3582 or SEED_fig_666_1483_peg_3801 or SEED_fig_666_1483_peg_518 | -
MN2t3pp: Manganese (Mn+2) transport out via proton antiport (periplasm) | Mn2+ [cytosol] + H+ [periplasm] => H+ [cytosol] + Mn2+ [periplasm] | several | - | SEED_fig_666_1483_peg_1352 or SEED_fig_666_1483_peg_736 | -
MNabc_1: Manganese Mn2 transport via ABC system periplasm | ATP [cytosol] + H2O [cytosol] + Mn2+ [periplasm] => ADP [cytosol] + H+ [cytosol] + Mn2+ [cytosol] + Phosphate [cytosol] | several | 3.6.3.35 | SEED_fig_666_1483_peg_160 and SEED_fig_666_1483_peg_2720 | -
NI2abcpp: Nickle (Ni+2) ABC transporter (periplasm) | ATP [cytosol] + H2O [cytosol] + Nickel [cytosol] => ADP [cytosol] + H+ [cytosol] + Phosphate [cytosol] + Nickel [periplasm] | several | 3.6.3.24 | SEED_fig_666_1483_peg_3260 | -
NI2uabcpp: Nickel transport via ABC system (uptake, periplasm) | ATP [cytosol] + H2O [cytosol] + Nickel [periplasm] => ADP [cytosol] + H+ [cytosol] + Nickel [cytosol] + Phosphate [cytosol] | several | 3.6.3.24 | SEED_fig_666_1483_peg_185 or SEED_fig_666_1483_peg_4348 or SEED_fig_666_1483_peg_4350 | -
NI2t3pp: Nickle (Ni+2) transport out via proton antiport (periplasm) | Nickel [cytosol] + H+ [periplasm] => H+ [cytosol] + Nickel [periplasm] | several | - | SEED_fig_666_1483_peg_1352 or SEED_fig_666_1483_peg_736 | -
ZN2abcpp: Zinc (Zn+2) ABC transporter, efflux (periplasm) | ATP [cytosol] + H2O [cytosol] + Zinc [cytosol] => ADP [cytosol] + H+ [cytosol] + Phosphate [cytosol] + Zinc [periplasm] | several | 3.6.3.5 | SEED_fig_666_1483_peg_3260 | -
ZNabcpp: Zinc (Zn+2) transport via ABC system (periplasm) | ATP [cytosol] + H2O [cytosol] + Zinc [periplasm] => ADP [cytosol] + H+ [cytosol] + Phosphate [cytosol] + Zinc [cytosol] | several | 3.6.3.5 | SEED_fig_666_1483_peg_162 or SEED_fig_666_1483_peg_3606 or (SEED_fig_666_1483_peg_160 and SEED_fig_666_1483_peg_2720) or (SEED_fig_666_1483_peg_3606 and SEED_fig_666_1483_peg_3607) or (SEED_fig_666_1483_peg_3605 and SEED_fig_666_1483_peg_3606 and SEED_fig_666_1483_peg_3607) | -
ZN2t3pp: Zinc (Zn+2) transport out via proton antiport (periplasm) | Zinc [cytosol] + H+ [periplasm] => H+ [cytosol] + Zinc [periplasm] | several | - | SEED_fig_666_1483_peg_1352 or SEED_fig_666_1483_peg_736 | -

Genes: SEED_fig_666_1483_peg_2234, SEED_fig_666_1483_peg_3533, SEED_fig_666_1483_peg_2424, SEED_fig_666_1483_peg_3260, SEED_fig_666_1483_peg_1352, SEED_fig_666_1483_peg_736, SEED_fig_666_1483_peg_53, SEED_fig_666_1483_peg_185, SEED_fig_666_1483_peg_1637, SEED_fig_666_1483_peg_4078, SEED_fig_666_1483_peg_3610, SEED_fig_666_1483_peg_2987, SEED_fig_666_1483_peg_2988, SEED_fig_666_1483_peg_2989, SEED_fig_666_1483_peg_1992, SEED_fig_666_1483_peg_2287, SEED_fig_666_1483_peg_1378, SEED_fig_666_1483_peg_1380, SEED_fig_666_1483_peg_3876, SEED_fig_666_1483_peg_3872, SEED_fig_666_1483_peg_3873, SEED_fig_666_1483_peg_3874, SEED_fig_666_1483_peg_2094, SEED_fig_666_1483_peg_339, SEED_fig_666_1483_peg_3345, SEED_fig_666_1483_peg_817, SEED_fig_666_1483_peg_880, SEED_fig_666_1483_peg_2803, SEED_fig_666_1483_peg_3582, SEED_fig_666_1483_peg_3801, SEED_fig_666_1483_peg_518, SEED_fig_666_1483_peg_1622, SEED_fig_666_1483_peg_160, SEED_fig_666_1483_peg_2720, SEED_fig_666_1483_peg_567, SEED_fig_666_1483_peg_189, SEED_fig_666_1483_peg_190, SEED_fig_666_1483_peg_191, SEED_fig_666_1483_peg_3746, SEED_fig_666_1483_peg_3431, SEED_fig_666_1483_peg_1987, SEED_fig_666_1483_peg_3631, SEED_fig_666_1483_peg_4348, SEED_fig_666_1483_peg_4350, SEED_fig_666_1483_peg_2212, SEED_fig_666_1483_peg_2213, SEED_fig_666_1483_peg_2215, SEED_fig_666_1483_peg_2218, SEED_fig_666_1483_peg_1515, SEED_fig_666_1483_peg_1517, SEED_fig_666_1483_peg_1519, SEED_fig_666_1483_peg_4467, SEED_fig_666_1483_peg_162, SEED_fig_666_1483_peg_3606, SEED_fig_666_1483_peg_3607, SEED_fig_666_1483_peg_3605